Phenylalanine, tyrosine and tryptophan biosynthesis in Adlercreutzia equolifaciens (metagenomic species pangenome msp_0396)
Subsystem of Gut microbiome atlas model msp_0396, a genome-scale metabolic model of Adlercreutzia equolifaciens (metagenomic species pangenome msp_0396). It holds 11 reactions.
The model file names no subsystems; reactions are grouped by the subsystem or pathway that their identifiers have in BiGG, VMH, KEGG or MetaCyc, so a group may be only a fragment of its pathway.

1. L-Serine hydro-lyase (adding indoleglycerol-phosphate) (rxn00474), EC 4.2.1.20
   L-Serine + indol -> H2O + L-Tryptophan  (cytosol)

2. L-Arogenate hydro-lyase (decarboxylating) (rxn00490), EC 4.2.1.51, 4.2.1.91
   H+ + Pretyrosine -> H2O + CO2 + L-Phenylalanine  (cytosol)

3. Phosphoenolpyruvate:D-erythrose-4-phosphate (rxn01332), EC 2.5.1.54, 4.1.2.15
   H2O + Phosphoenolpyruvate + D-Erythrose4-phosphate -> Phosphate + H+ + DAHP  (cytosol)

4. 2-Dehydro-3-deoxy-D-arabino-heptonate 7-phosphate phosphate-lyase (rxn02212), EC 4.2.3.4, 4.6.1.3
   DAHP -> Phosphate + H+ + 5-Dehydroquinate  (cytosol)

5. (1S,2R)-1-C-(indol-3-yl)glycerol 3-phosphate (rxn01682), EC 4.1.2.8, 4.2.1.20
   Glyceraldehyde3-phosphate + indol -> Indoleglycerol phosphate  (cytosol)

6. ATP:shikimate 3-phosphotransferase (rxn01739), EC 2.7.1.71
   ATP + Shikimate -> ADP + 3-phosphoshikimate  (cytosol)

7. Phosphoenolpyruvate:3-phosphoshikimate (rxn02476), EC 2.5.1.19
   Phosphoenolpyruvate + 3-phosphoshikimate <-> Phosphate + H+ + 5-O--1-Carboxyvinyl-3-phosphoshikimate  (cytosol)

8. 5-O-(1-Carboxyvinyl)-3-phosphoshikimate phosphate-lyase (rxn01255), EC 4.2.3.5
   5-O--1-Carboxyvinyl-3-phosphoshikimate -> Phosphate + H+ + Chorismate  (cytosol)

9. Chorismate pyruvatemutase (rxn01256), EC 5.4.99.5
   Chorismate -> Prephenate  (cytosol)

10. Prephenate hydro-lyase (decarboxylating) (rxn01000), EC 4.2.1.51, 4.2.1.91
   H+ + Prephenate -> H2O + CO2 + Phenylpyruvate  (cytosol)

11. Prephenate:NAD+ oxidoreductase(decarboxylating) (rxn01268), EC 1.3.1.12, 1.3.1.43, 1.3.1.52
   NAD + Prephenate -> NADH + CO2 + p-hydroxyphenylpyruvate  (cytosol)